160.25 (emmamglass/Bacterial_Pathogens_GENRE_Database): Folate biosynthesis
Organism: Treponema pallidum
7 reactions and 3 genes.
The model file names no subsystems; reactions are grouped by the subsystem or pathway that their identifiers have in BiGG, VMH, KEGG or MetaCyc, so a group may be only a fragment of its pathway.
The model names genes by KEGG entries, such as ped:ING2D1G_0962. These are probably homologs, not this organism's own genes.

- H2O + GTP → Formamidopyrimidine nucleoside triphosphate + H+ in the cytosol. Gtp 8,9-Hydrolase (EC 3.5.4.16), encoded by ped:ING2D1G_0962 or wsu:WS2117.
- H2O + Formamidopyrimidine nucleoside triphosphate ⇌ Formate + 2,5-Diaminopyrimidine nucleoside triphosphate + H+ in the cytosol. Formamidopyrimidine Nucleoside Triphosphate Amidohydrolase (EC 3.5.4.16), encoded by ped:ING2D1G_0962 or wsu:WS2117.
- 2,5-Diaminopyrimidine nucleoside triphosphate ⇌ 2,5-Diamino-6-(5'-triphosphoryl-3',4'-trihydroxy-2'-oxopentyl)- amino-4-oxopyrimidine in the cytosol. 2,5-Diaminopyrimidine Nucleoside Triphosphate Mutase (EC 3.5.4.16), encoded by ped:ING2D1G_0962 or wsu:WS2117.
- 2,5-Diamino-6-(5'-triphosphoryl-3',4'-trihydroxy-2'-oxopentyl)- amino-4-oxopyrimidine → 7,8-Dihydroneopterin 3'-triphosphate + H2O in the cytosol. 2-Amino-4-Hydroxy-6-(Erythro-1,2,3-Trihydroxypropyl) Dihydropteridine Triphosphate Hydrolase (EC 3.5.4.16), encoded by ped:ING2D1G_0962 or wsu:WS2117.
- ATP + L-Glutamate + Tetrahydrofolate ⇌ THF-L-glutamate + ADP + Phosphate + H+ in the cytosol. Folylpolyglutamate synthase (EC 6.3.2.17), encoded by tpa:TP_0340.
- ATP + L-Glutamate ⇌ ADP + Phosphate + THF-L-glutamate in the cytosol. Tetrahydrofolyl-[Glu](n):L-glutamate gamma-ligase (ADP-forming) (EC 6.3.2.17), encoded by tpa:TP_0340.
- Dihydropteroate + ATP + L-Glutamate → Dihydrofolate + ADP + Phosphate + H+ in the cytosol. 7,8-dihydrofolate synthetase (EC 6.3.2.12, 6.3.2.17), encoded by tpa:TP_0340.

Genes: ped:ING2D1G_0962, wsu:WS2117, tpa:TP_0340